KBase model GCF_000242595.2: Reactions with no subsystem (part 2 of 2)
Organism: Spirochaeta africana DSM 8902
183 reactions and 164 genes.

89. 12-methyl-trans-tetra-dec-2-enoyl-ACP:NAD+ oxidoreductase (A-specific), EC 1.3.1.0
   NADH + H+ + 12-methyl-trans-tetra-dec-2-enoyl-ACP → NAD + 12-methyl-tetra-decanoyl-ACP  (cytosol)

90. 12-methyl-tetra-decanoyl-ACP:malonyl-[acyl-carrier-protein] C-acyltransferase (decarboxylating), EC 2.3.1.0
   Malonyl-acyl-carrierprotein- + 12-methyl-tetra-decanoyl-ACP → CO2 + ACP + 14-methyl-3-oxo-hexa-decanoyl-ACP  (cytosol)
   Genes: SPIAF_RS01235 and SPIAF_RS01250 and SPIAF_RS12405

91. 14-methyl-3-oxo-hexa-decanoyl-ACP:NADP+ oxidoreductase, EC 1.1.1.0
   NADPH + H+ + 14-methyl-3-oxo-hexa-decanoyl-ACP ⇌ NADP + 14-methyl-3-hydroxy-hexa-decanoyl-ACP  (cytosol)
   Genes: SPIAF_RS06965 and SPIAF_RS01245

92. 14-methyl-3-hydroxy-hexa-decanoyl-ACP hydro-lyase, EC 4.2.1.0
   14-methyl-3-hydroxy-hexa-decanoyl-ACP → H2O + 14-methyl-trans-hexa-dec-2-enoyl-ACP  (cytosol)

93. 14-methyl-trans-hexa-dec-2-enoyl-ACP:NADP+ oxidoreductase (A-specific), EC 1.3.1.0
   NADPH + H+ + 14-methyl-trans-hexa-dec-2-enoyl-ACP → NADP + 14-methyl-hexa-decanoyl-ACP  (cytosol)

94. anteisoheptadecanoyl-lipoteichoic acid synthesis (n=24), linked, N-acetylglucosamine substituted, EC 2.7.8.-
   24 UDP-N-acetylglucosamine + Anteisoheptadecanoyllipoteichoic acid (n=24), linked, unsubstituted ⇌ 24 UDP + Anteisoheptadecanoyllipoteichoic acid (n=24), linked, N-acetyl-D-glucosamine  (cytosol)
   Genes: SPIAF_RS00340

95. citrate hydroxymutase, EC 4.2.1.3
   Citrate ⇌ Isocitrate  (cytosol)
   Genes: SPIAF_RS08590

96. DNA replication
   → DNA replication  (cytosol)
   Genes: SPIAF_RS07400 and SPIAF_RS11020 and SPIAF_RS07835 and SPIAF_RS00010 and SPIAF_RS05980 and SPIAF_RS14200 and SPIAF_RS12650 and SPIAF_RS00015 and SPIAF_RS07490 and SPIAF_RS04140 and SPIAF_RS14255 and SPIAF_RS12655 and SPIAF_RS14250 and SPIAF_RS09895 and SPIAF_RS05855 and SPIAF_RS02970 and SPIAF_RS10975 and SPIAF_RS03310 and SPIAF_RS15010 and SPIAF_RS10175 and SPIAF_RS05355

97. rxn12008, EC 2.5.1.-
   Isopentenyldiphosphate + all-trans-Heptaprenyl diphosphate → PPi + H+ + Farnesylfarnesylgeraniol  (cytosol)
   Genes: SPIAF_RS00410

98. aminopeptidase, EC 3.4.13.18
   H2O + gly-asp-L ⇌ Glycine + L-Aspartate  (cytosol)
   Genes: (SPIAF_RS08020 and SPIAF_RS07365) or SPIAF_RS01585

99. Gly-Phe aminopeptidase, EC 3.4.11.2
   H2O + Gly-Phe ⇌ Glycine + L-Phenylalanine  (cytosol)
   Genes: (SPIAF_RS08020 and SPIAF_RS07365) or SPIAF_RS01585

100. aminopeptidase, EC 3.4.13.18
   H2O + L-alanylglycine ⇌ Glycine + L-Alanine  (cytosol)
   Genes: (SPIAF_RS08020 and SPIAF_RS07365) or SPIAF_RS01585

101. Gly-Try aminopeptidase, EC 3.4.11.2
   H2O + Gly-Tyr ⇌ Glycine + L-Tyrosine  (cytosol)
   Genes: (SPIAF_RS08020 and SPIAF_RS07365) or SPIAF_RS01585

102. aminopeptidase, EC 3.4.13.18
   H2O + Gly-Gln ⇌ Glycine + L-Glutamine  (cytosol)
   Genes: (SPIAF_RS08020 and SPIAF_RS07365) or SPIAF_RS01585

103. Gly-Cys aminopeptidase, EC 3.4.11.2
   H2O + Gly-Cys ⇌ Glycine + L-Cysteine  (cytosol)
   Genes: (SPIAF_RS08020 and SPIAF_RS07365) or SPIAF_RS01585

104. methionyl aminopeptidase
   H2O + gly-glu-L ⇌ L-Glutamate + Glycine  (cytosol)
   Genes: (SPIAF_RS08020 and SPIAF_RS07365) or SPIAF_RS01585

105. 10-Formyltetrahydrofolate:L-glutamate ligase (ADP-forming), EC 6.3.2.12, 6.3.2.17
   ATP + L-Glutamate + 10-Formyltetrahydrofolate → ADP + Phosphate + H+ + 10-Formyl-THF-L-glutamate  (cytosol)
   Genes: SPIAF_RS07005

106. methionyl aminopeptidase
   H2O + ala-L-glu-L ⇌ L-Glutamate + L-Alanine  (cytosol)
   Genes: (SPIAF_RS08020 and SPIAF_RS07365) or SPIAF_RS01585

107. 4-Hydroxy-L-glutamate:2-oxoglutarate aminotransferase, EC 2.6.1.23
   2-Oxoglutarate + 4-Hydroxy-L-glutamate ⇌ L-Glutamate + 4-Hydroxy-2-oxoglutarate  (cytosol)
   Genes: SPIAF_RS12700 and SPIAF_RS02080 and SPIAF_RS12185

108. gamma-glutamyltranspeptidase family protein, EC 2.3.2.2
   L-Glutamate + H+ + L-3-Cyanoalanine → H2O + CO2 + gamma-Glutamyl-3-aminopropiononitrile  (cytosol)
   Genes: SPIAF_RS04685 and SPIAF_RS04690

109. methionyl aminopeptidase
   H2O + ala-L-Thr-L ⇌ L-Alanine + L-Threonine  (cytosol)
   Genes: (SPIAF_RS08020 and SPIAF_RS07365) or SPIAF_RS01585

110. aminopeptidase, EC 3.4.13.18
   H2O + Ala-Gln ⇌ L-Alanine + L-Glutamine  (cytosol)
   Genes: (SPIAF_RS08020 and SPIAF_RS07365) or SPIAF_RS01585

111. aminopeptidase, EC 3.4.13.18
   H2O + ala-L-asp-L ⇌ L-Alanine + L-Aspartate  (cytosol)
   Genes: (SPIAF_RS08020 and SPIAF_RS07365) or SPIAF_RS01585

112. aminopeptidase, EC 3.4.13.18
   H2O + Ala-His ⇌ L-Alanine + L-Histidine  (cytosol)
   Genes: (SPIAF_RS08020 and SPIAF_RS07365) or SPIAF_RS01585

113. methionyl aminopeptidase
   H2O + H+ + met-L-ala-L ⇌ L-Alanine + L-Methionine  (cytosol)
   Genes: (SPIAF_RS08020 and SPIAF_RS07365) or SPIAF_RS01585

114. aminopeptidase, EC 3.4.13.18
   H2O + Gly-Met ⇌ Glycine + L-Methionine  (cytosol)
   Genes: (SPIAF_RS08020 and SPIAF_RS07365) or SPIAF_RS01585

115. Gly-Leu aminopeptidase, EC 3.4.11.2
   H2O + Gly-Leu ⇌ Glycine + L-Leucine  (cytosol)
   Genes: (SPIAF_RS08020 and SPIAF_RS07365) or SPIAF_RS01585

116. methionyl aminopeptidase
   H2O + gly-asn-L ⇌ Glycine + L-Asparagine  (cytosol)
   Genes: (SPIAF_RS08020 and SPIAF_RS07365) or SPIAF_RS01585

117. isopentadecanoyl-CDPdiacylglycerol:sn-glycerol-3-phosphate 3-phosphatidyltransferase, EC 2.7.8.5
   Glycerol-3-phosphate + CDP-1,2-diisopentadecanoylglycerol ⇌ CMP + Diisopentadecanoylphosphatidylglycerophosphate  (cytosol)
   Genes: SPIAF_RS11195 and SPIAF_RS12880

118. 4-methyl-pentanoyl-ACP:malonyl-[acyl-carrier-protein] C-acyltransferase (decarboxylating), EC 2.3.1.0
   Malonyl-acyl-carrierprotein- + 4-methyl-pentanoyl-ACP → CO2 + ACP + 6-methyl-3-oxo-heptanoyl-ACP  (cytosol)
   Genes: SPIAF_RS01235 and SPIAF_RS01250 and SPIAF_RS12405

119. 6-methyl-3-oxo-heptanoyl-ACP:NADP+ oxidoreductase, EC 1.1.1.0
   NADPH + H+ + 6-methyl-3-oxo-heptanoyl-ACP ⇌ NADP + 6-methyl-3-hydroxy-heptanoyl-ACP  (cytosol)
   Genes: SPIAF_RS06965 and SPIAF_RS01245

120. NAD kinase (dTTP), EC 2.7.1.23
   NAD + TTP ⇌ NADP + H+ + dTDP  (cytosol)
   Genes: SPIAF_RS10555

121. palmitoyl-lipoteichoic acid synthesis (n=24), linked, N-acetylglucosamine substituted, EC 2.7.8.-
   24 UDP-N-acetylglucosamine + Palmitoyllipoteichoic acid (n=24), linked, unsubstituted ⇌ 24 UDP + Palmitoyllipoteichoic acid (n=24), linked, N-acetyl-D-glucosamine  (cytosol)
   Genes: SPIAF_RS00340

122. methionyl aminopeptidase
   H2O + gly-pro-L → Glycine + L-Proline  (cytosol)
   Genes: (SPIAF_RS08020 and SPIAF_RS07365) or SPIAF_RS01585

123. FACOAL150(anteiso), EC 6.2.1.3
   ATP + CoA + fa4 → PPi + AMP + fa4coa  (cytosol)
   Genes: SPIAF_RS00430 and SPIAF_RS05430 and SPIAF_RS08745 and SPIAF_RS08450 and SPIAF_RS06455 and SPIAF_RS04590 and SPIAF_RS06450

124. anteisopentadecanoyl-CDPdiacylglycerol:sn-glycerol-3-phosphate 3-phosphatidyltransferase, EC 2.7.8.5
   Glycerol-3-phosphate + CDP-1,2-dianteisopentadecanoylglycerol ⇌ CMP + Dianteisopentadecanoylphosphatidylglycerophosphate  (cytosol)
   Genes: SPIAF_RS11195 and SPIAF_RS12880

125. 6-methyl-heptanoyl-ACP:malonyl-[acyl-carrier-protein] C-acyltransferase (decarboxylating), EC 2.3.1.0
   Malonyl-acyl-carrierprotein- + 6-methyl-heptanoyl-ACP → CO2 + ACP + 8-methyl-3-oxo-nonanoyl-ACP  (cytosol)
   Genes: SPIAF_RS12405 and SPIAF_RS01250 and SPIAF_RS01235

126. 8-methyl-3-oxo-nonanoyl-ACP:NADP+ oxidoreductase, EC 1.1.1.0
   NADPH + H+ + 8-methyl-3-oxo-nonanoyl-ACP ⇌ NADP + 8-methyl-3-hydroxy-nonanoyl-ACP  (cytosol)
   Genes: SPIAF_RS06965 and SPIAF_RS01245

127. pyruvate ferredoxin oxidoreductase, EC 1.2.7.1
   CO2 + Acetyl-CoA + H+ + Reducedferredoxin ⇌ CoA + Pyruvate + Oxidizedferredoxin  (cytosol)
   Genes: SPIAF_RS02715

128. 2-Acetolactate pyruvate-lyase (carboxylating), EC 2.2.1.6
   TPP + ALCTT ⇌ Pyruvate + 2-Hydroxyethyl-ThPP  (cytosol)
   Genes: SPIAF_RS08220 and SPIAF_RS08215

129. (S)-2-Aceto-2-hydroxybutanoate pyruvate-lyase (carboxylating), EC 2.2.1.6
   2-Oxobutyrate + 2-Hydroxyethyl-ThPP ⇌ TPP + 2-Aceto-2-hydroxybutanoate  (cytosol)
   Genes: SPIAF_RS08215 and SPIAF_RS08220

130. anteisopentadecanoyl-lipoteichoic acid synthesis (n=24), linked, N-acetylglucosamine substituted, EC 2.7.8.-
   24 UDP-N-acetylglucosamine + Anteisopentadecanoyllipoteichoic acid (n=24), linked, unsubstituted ⇌ 24 UDP + Anteisopentadecanoyllipoteichoic acid (n=24), linked, N-acetyl-D-glucosamine  (cytosol)
   Genes: SPIAF_RS00340

131. NCAIR synthetase and NCAIR mutase
   ATP + H2CO3 + AIR → ADP + Phosphate + H+ + 5'-Phosphoribosyl-4-carboxy-5-aminoimidazole  (cytosol)
   Genes: SPIAF_RS02420 and SPIAF_RS14475

132. Acetyl-CoA:carbon-dioxide ligase (ADP-forming), EC 6.4.1.2
   Acetyl-CoA + Carboxybiotin-carboxyl-carrier protein → Malonyl-CoA + Holo-[carboxylase]  (cytosol)
   Genes: SPIAF_RS10950 and SPIAF_RS10955

133. Isomaltose 6-alpha-D-glucanohydrolase, EC 3.2.1.10
   H2O + Brachiose → 2 D-Glucose  (cytosol)
   Genes: SPIAF_RS12295 and SPIAF_RS12790

134. D-glucose aldose-ketose-isomerase, EC 5.3.1.5
   D-Glucose ⇌ D-Fructose  (cytosol)
   Genes: SPIAF_RS11550

135. ATP:D-fructose 6-phosphotransferase, EC 2.7.1.1, 2.7.1.4
   ATP + D-Fructose ⇌ ADP + H+ + D-fructose-6-phosphate  (cytosol)
   Genes: SPIAF_RS07315 and SPIAF_RS04045

136. D-mannose-6-phosphate aldose-ketose-isomerase, EC 5.3.1.8
   D-mannose-6-phosphate ⇌ D-fructose-6-phosphate  (cytosol)
   Genes: SPIAF_RS05840

137. diphosphate:D-fructose-6-phosphate 1-phosphotransferase, EC 2.7.1.90
   PPi + D-fructose-6-phosphate ⇌ Phosphate + H+ + D-fructose-1,6-bisphosphate  (cytosol)
   Genes: SPIAF_RS12070

138. D-glucose-6-phosphate aldose-ketose-isomerase, EC 5.3.1.9
   D-glucose-6-phosphate ⇌ D-fructose-6-phosphate  (cytosol)
   Genes: SPIAF_RS00955

139. beta-glucosidase (methyl-alpha-D-glucoside), EC 3.2.1.21
   H2O + alpha-Methyl-D-glucoside ⇌ D-Glucose + Methanol  (cytosol)
   Genes: SPIAF_RS10750 and SPIAF_RS01450

140. beta-glucosidase, EC 3.2.1.21
   H2O + beta-Methylglucoside ⇌ D-Glucose + Methanol  (cytosol)
   Genes: SPIAF_RS10750 and SPIAF_RS01450

141. RNA transcription
   → RNA transcription  (cytosol)
   Genes: SPIAF_RS07605 and SPIAF_RS09415 and SPIAF_RS02905 and SPIAF_RS03020 and SPIAF_RS08365 and SPIAF_RS09610 and SPIAF_RS02770 and SPIAF_RS09195 and SPIAF_RS07405 and SPIAF_RS02765 and SPIAF_RS07330 and SPIAF_RS06020

142. isohexadecanoyl-CDPdiacylglycerol:sn-glycerol-3-phosphate 3-phosphatidyltransferase, EC 2.7.8.5
   Glycerol-3-phosphate + CDP-1,2-diisohexadecanoylglycerol ⇌ CMP + Diisohexadecanoylphosphatidylglycerophosphate  (cytosol)
   Genes: SPIAF_RS11195 and SPIAF_RS12880

143. aldehyde dehydrogenase (aminoacetaldehyde, NAD)
   H2O + NAD + Aminoacetaldehyde → NADH + Glycine + 2 H+  (cytosol)
   Genes: SPIAF_RS12620

144. aminopeptidase, EC 3.4.13.18
   H2O + Ala-Leu → L-Alanine + L-Leucine  (cytosol)
   Genes: (SPIAF_RS08020 and SPIAF_RS07365) or SPIAF_RS01585

145. FACOAL170(anteiso), EC 6.2.1.3
   ATP + CoA + fa12 → PPi + AMP + fa12coa  (cytosol)
   Genes: SPIAF_RS00430 and SPIAF_RS05430 and SPIAF_RS08745 and SPIAF_RS08450 and SPIAF_RS06455 and SPIAF_RS04590 and SPIAF_RS06450

146. Protein biosynthesis
   → Protein biosynthesis  (cytosol)
   Genes: SPIAF_RS00030 and SPIAF_RS06025 and SPIAF_RS08885 and SPIAF_RS12275 and SPIAF_RS09625 and SPIAF_RS10035 and SPIAF_RS09525 and SPIAF_RS02780 and SPIAF_RS13190 and SPIAF_RS02900 and SPIAF_RS02910 and SPIAF_RS09320 and SPIAF_RS07125 and SPIAF_RS09880 and SPIAF_RS14140 and SPIAF_RS09515 and SPIAF_RS02825 and SPIAF_RS08555 and SPIAF_RS02800 and SPIAF_RS14945 and SPIAF_RS05865 and SPIAF_RS03345 and SPIAF_RS09360 and SPIAF_RS13815 and SPIAF_RS02845 and SPIAF_RS03350 and SPIAF_RS13415 and SPIAF_RS12900 and SPIAF_RS02805 and SPIAF_RS02810 and SPIAF_RS09330 and SPIAF_RS07580 and SPIAF_RS09585 and SPIAF_RS13185 and SPIAF_RS02855 and SPIAF_RS08500 and SPIAF_RS02875 and SPIAF_RS08565 and SPIAF_RS02790 and SPIAF_RS12670 and SPIAF_RS14145 and SPIAF_RS02755 and SPIAF_RS11070 and SPIAF_RS05415 and SPIAF_RS02815 and SPIAF_RS02750 and SPIAF_RS02795 and SPIAF_RS02880 and SPIAF_RS04065 and SPIAF_RS02775 and SPIAF_RS06970 and SPIAF_RS02865 and SPIAF_RS02830 and SPIAF_RS02850 and SPIAF_RS06005 and SPIAF_RS02835 and SPIAF_RS02820 and SPIAF_RS09890 and SPIAF_RS14150 and SPIAF_RS02840 and SPIAF_RS02760 and SPIAF_RS12290 and SPIAF_RS04060 and SPIAF_RS02870 and SPIAF_RS02885 and SPIAF_RS02860 and SPIAF_RS09835 and SPIAF_RS02895 and SPIAF_RS13095

147. 12-methyl-tridecanoyl-ACP:malonyl-[acyl-carrier-protein] C-acyltransferase (decarboxylating), EC 2.3.1.0
   Malonyl-acyl-carrierprotein- + 12-methyl-tridecanoyl-ACP → CO2 + ACP + 14-methyl-3-oxo-pentadecanoyl-ACP  (cytosol)
   Genes: SPIAF_RS12405 and SPIAF_RS01235 and SPIAF_RS01250

148. 14-methyl-3-oxo-pentadecanoyl-ACP:NADP+ oxidoreductase, EC 1.1.1.0
   NADPH + H+ + 14-methyl-3-oxo-pentadecanoyl-ACP ⇌ NADP + 14-methyl-3-hydroxy-pentadecanoyl-ACP  (cytosol)
   Genes: SPIAF_RS06965 and SPIAF_RS01245

149. Maltodextrin glucosidase (dextrin)
   5 H2O + Dextrin → 6 D-Glucose  (cytosol)
   Genes: SPIAF_RS12295 and SPIAF_RS12790

150. teichuronic acid (n=45), unlinked, GalNAc-GlcA repeated
   45 UDPglucuronate + 45 UDP-N-acetyl-D-galactosamine ⇌ 45 UDP + 45 UMP + teichuronic acid (GlcA + GalNac, 45 repeating unit)  (cytosol)
   Genes: SPIAF_RS01300

151. 2-Acetolactate methylmutase, EC 5.4.99.3
   ALCTT ⇌ 2-Oxo-3-hydroxyisovalerate  (cytosol)
   Genes: SPIAF_RS02645

152. 3-Oxooctodecanoyl-ACP:malonyl-[acyl-carrier-protein] C-acyltransferase (decarboxylating), EC 2.3.1.0
   hexadecanoyl-acp + Malonyl-acyl-carrierprotein- → CO2 + ACP + 3-Oxooctodecanoyl-ACP  (cytosol)
   Genes: SPIAF_RS01235 and SPIAF_RS01250 and SPIAF_RS12405

153. 3-Hydroxyoctodecanoyl-ACP:NADP+ oxidoreductase, EC 1.1.1.0
   NADPH + H+ + 3-Oxooctodecanoyl-ACP ⇌ NADP + 3-Hydroxyoctodecanoyl-ACP  (cytosol)
   Genes: SPIAF_RS06965 and SPIAF_RS01245

154. isopentadecanoyl-lipoteichoic acid synthesis (n=24), linked, N-acetylglucosamine substituted, EC 2.7.8.-
   24 UDP-N-acetylglucosamine + Isopentadecanoyllipoteichoic acid (n=24), linked, unsubstituted ⇌ 24 UDP + Isopentadecanoyllipoteichoic acid (n=24), linked, N-acetyl-D-glucosamine  (cytosol)
   Genes: SPIAF_RS00340

155. rxn04132
   H2O + 5-Hydroxyisourate → CO2 + H+ + (R)-Allantoin  (cytosol)

156. isoheptadecanoyl-lipoteichoic acid synthesis (n=24), linked, N-acetylglucosamine substituted, EC 2.7.8.-
   24 UDP-N-acetylglucosamine + Isoheptadecanoyllipoteichoic acid (n=24), linked, unsubstituted ⇌ 24 UDP + Isoheptadecanoyllipoteichoic acid (n=24), linked, N-acetyl-D-glucosamine  (cytosol)
   Genes: SPIAF_RS00340

157. FACOAL140(ISO), EC 6.2.1.3
   ATP + CoA + fa1 → PPi + AMP + fa1coa  (cytosol)
   Genes: SPIAF_RS00430 and SPIAF_RS08745 and SPIAF_RS08450 and SPIAF_RS04590 and SPIAF_RS06455 and SPIAF_RS05430 and SPIAF_RS06450

158. FACOAL170(ISO), EC 6.2.1.3
   ATP + CoA + fa11 → PPi + AMP + fa11coa  (cytosol)
   Genes: SPIAF_RS00430 and SPIAF_RS05430 and SPIAF_RS08745 and SPIAF_RS08450 and SPIAF_RS04590 and SPIAF_RS06455 and SPIAF_RS06450

159. stearoyl-lipoteichoic acid synthesis (n=24), linked, N-acetylglucosamine substituted, EC 2.7.8.-
   24 UDP-N-acetylglucosamine + Stearoyllipoteichoic acid (n=24), linked, unsubstituted ⇌ 24 UDP + Stearoyllipoteichoic acid (n=24), linked, N-acetyl-D-glucosamine  (cytosol)
   Genes: SPIAF_RS00340

160. FACOAL150(ISO), EC 6.2.1.3
   ATP + CoA + fa3 → PPi + AMP + fa3coa  (cytosol)
   Genes: SPIAF_RS00430 and SPIAF_RS05430 and SPIAF_RS08745 and SPIAF_RS08450 and SPIAF_RS04590 and SPIAF_RS06455 and SPIAF_RS06450

161. Dihydrolipoamide:NAD+ oxidoreductase, EC 1.8.1.4
   NAD + Dihydrolipoamide ⇌ NADH + H+ + Lipoamide  (cytosol)
   Genes: SPIAF_RS08905 and SPIAF_RS03865

162. isohexadecanoyl-lipoteichoic acid synthesis (n=24), linked, N-acetylglucosamine substituted, EC 2.7.8.-
   24 UDP-N-acetylglucosamine + Isohexadecanoyllipoteichoic acid (n=24), linked, unsubstituted ⇌ 24 UDP + Isohexadecanoyllipoteichoic acid (n=24), linked, N-acetyl-D-glucosamine  (cytosol)
   Genes: SPIAF_RS00340

163. 1,4-alpha-glucan-branching enzyme
   Phosphate + Glycogen ⇌ Glucose-1-phosphate + glycogen(n-1)  (cytosol)
   Genes: SPIAF_RS03485

164. rxn04133
   H2O + 5-Hydroxyisourate → CO2 + H+ + Allantoin  (cytosol)

165. 8-methyl-nonanoyl-ACP:malonyl-[acyl-carrier-protein] C-acyltransferase (decarboxylating), EC 2.3.1.0
   Malonyl-acyl-carrierprotein- + 8-methyl-nonanoyl-ACP → CO2 + ACP + 10-methyl-3-oxo-undecanoyl-ACP  (cytosol)
   Genes: SPIAF_RS01235 and SPIAF_RS01250 and SPIAF_RS12405

166. 10-methyl-3-oxo-undecanoyl-ACP:NADP+ oxidoreductase, EC 1.1.1.0
   NADPH + H+ + 10-methyl-3-oxo-undecanoyl-ACP ⇌ NADP + 10-methyl-3-hydroxy-undecanoyl-ACP  (cytosol)
   Genes: SPIAF_RS06965 and SPIAF_RS01245

167. myristoyl-lipoteichoic acid synthesis (n=24), linked, N-acetylglucosamine substituted, EC 2.7.8.-
   24 UDP-N-acetylglucosamine + Myristoyllipoteichoic acid (n=24), linked, unsubstituted ⇌ 24 UDP + Myristoyllipoteichoic acid (n=24), linked, N-acetyl-D-glucosamine  (cytosol)
   Genes: SPIAF_RS00340

168. isotetradecanoyl-CDPdiacylglycerol:sn-glycerol-3-phosphate 3-phosphatidyltransferase, EC 2.7.8.5
   Glycerol-3-phosphate + CDP-1,2-diisotetradecanoylglycerol ⇌ CMP + Diisotetradecanoylphosphatidylglycerophosphate  (cytosol)
   Genes: SPIAF_RS11195 and SPIAF_RS12880

169. isotetradecanoyl-lipoteichoic acid synthesis (n=24), linked, N-acetylglucosamine substituted, EC 2.7.8.-
   24 UDP-N-acetylglucosamine + Isotetradecanoyllipoteichoic acid (n=24), linked, unsubstituted ⇌ 24 UDP + Isotetradecanoyllipoteichoic acid (n=24), linked, N-acetyl-D-glucosamine  (cytosol)
   Genes: SPIAF_RS00340

170. palmitoyl-1-acylglycerol-3-phosphate O-acyltransferase, EC 2.3.1.51
   Palmitoyl-CoA + 1-hexadecanoyl-sn-glycerol 3-phosphate → CoA + 1,2-dihexadecanoyl-sn-glycerol 3-phosphate  (cytosol)
   Genes: SPIAF_RS12420 and SPIAF_RS05200

171. 10-methyl-undecanoyl-ACP:malonyl-[acyl-carrier-protein] C-acyltransferase (decarboxylating), EC 2.3.1.0
   Malonyl-acyl-carrierprotein- + 10-methyl-undecanoyl-ACP → CO2 + ACP + 12-methyl-3-oxo-tridecanoyl-ACP  (cytosol)
   Genes: SPIAF_RS01235 and SPIAF_RS01250 and SPIAF_RS12405

172. 12-methyl-3-oxo-tridecanoyl-ACP:NADP+ oxidoreductase, EC 1.1.1.0
   NADPH + H+ + 12-methyl-3-oxo-tridecanoyl-ACP ⇌ NADP + 12-methyl-3-hydroxy-tridecanoyl-ACP  (cytosol)
   Genes: SPIAF_RS06965 and SPIAF_RS01245

173. 4-amino-5-hydroxymethyl-2-methylpyrimidine synthetase
   H2O + AIR → 0.5 O2 + Phosphate + H+ + Glycolaldehyde + Toxopyrimidine  (cytosol)

174. Ethanolamine:oxygen oxidoreductase (deaminating), EC 1.4.3.8
   NH3 + H2O2 + Glycolaldehyde → H2O + O2 + Aminoethanol  (cytosol)

175. alpha-D-Glucose-1-phosphate:alpha-D-glucose-1-phosphate 4-alpha-D-glucosyltransferase (dephosphorylating), EC 2.4.1.139
   2 Phosphate + Maltose → H2O + 2 Glucose-1-phosphate  (cytosol)

176. 4-hydroxy-benzyl-alcohol dehydrogenase
   NAD + 4-Hydroxy-benzylalcohol → NADH + H+ + p-Hydroxybenzaldehyde  (cytosol)

177. 2-octaprenyl-6-methoxyphenol hydroxylase
   O2 + 2-Octaprenyl-6-methoxyphenol → H2O + 2-Octaprenyl-6-methoxy-1,4-benzoquinone  (cytosol)

178. menaquinone biosynthesis protein-related, EC 2.5.1.64, 4.1.1.71, 4.1.3.-
   2-Oxoglutarate + H+ + Isochorismate → CO2 + Pyruvate + SHCHC  (cytosol)

179. Adenosine 3',5'-bisphosphate 3'-phosphohydrolase, EC 3.1.3.7
   H2O + Adenosine 3-5-bisphosphate → Phosphate + AMP  (cytosol)

180. S-Adenosyl-L-methionine hydrolase, EC 3.3.1.2
   H+ + 5-Methylthioadenosine + L-Homoserine → H2O + S-Adenosyl-L-methionine  (cytosol)

181. Methyltransferase, EC 2.1.1.-
   S-Adenosyl-L-methionine + Tetrahydropteroyltri-L-glutamate → S-Adenosyl-homocysteine + H+ + 5-Methyltetrahydropteroyltri-L-glutamate  (cytosol)
   Genes: SPIAF_RS11345

182. peptide-methionine:thioredoxin-disulfide S-oxidoreductase, EC 1.8.4.12
   H2O + trdox + Peptide-L-methionine ⇌ trdrd + Peptide-L-methionine (R)-S-oxide  (cytosol)
   Genes: SPIAF_RS13340

183. hydrogen peroxide reductase (thioredoxin), EC 1.11.1.-
   H2O2 + trdrd → 2 H2O + trdox  (cytosol)
   Genes: SPIAF_RS13085